One subsystem of Lactobacillus amylovorus strain UBA624 (Tjmoutinho/Lactobacillus), a genome-scale metabolic model of Lactobacillus amylovorus: 5 reactions and 8 genes.
The model file names no subsystems; reactions are grouped by the subsystem or pathway that their identifiers have in BiGG, VMH, KEGG or MetaCyc, so a group may be only a fragment of its pathway.

- H2O + Anserine ⇌ beta-Alanine + 1-Methylhistidine in the cytosol. beta-Alanyl-N(pai)-methyl-L-histidine hydrolase (EC 3.4.13.20, 3.4.13.5), encoded by 1604__SBML_DOTCSBML_DOT__peg_._49.
- H2O + N-Formyl-L-aspartate ⇌ L-Aspartate + Formate in the cytosol. N-Formyl-L-aspartate amidohydrolase (EC 3.5.1.15, 3.5.1.8), encoded by 1604__SBML_DOTCSBML_DOT__peg_._22 or 1604__SBML_DOTCSBML_DOT__peg_._514 or 1604__SBML_DOTCSBML_DOT__peg_._515.
- L-Glutamate + Formamide → H2O + N-Formimino-L-glutamate in the cytosol. N-Formimino-L-glutamate formiminohydrolase (EC 3.5.3.8), encoded by 1604__SBML_DOTCSBML_DOT__peg_._933.
- L-Glutamate + 5-Formiminotetrahydrofolate ⇌ Tetrahydrofolate + N-Formimino-L-glutamate in the cytosol. 5-Formiminotetrahydrofolate:L-glutamate N-formiminotransferase (EC 2.1.2.5), encoded by 1604__SBML_DOTCSBML_DOT__peg_._845.
- H+ + L-Histidine ⇌ CO2 + Histamine in the cytosol. L-histidine carboxy-lyase (histamine-forming) (EC 4.1.1.22, 4.1.1.28), encoded by 1604__SBML_DOTCSBML_DOT__peg_._1071 or 1604__SBML_DOTCSBML_DOT__peg_._400.

Genes: 1604__SBML_DOTCSBML_DOT__peg_._49, 1604__SBML_DOTCSBML_DOT__peg_._22, 1604__SBML_DOTCSBML_DOT__peg_._514, 1604__SBML_DOTCSBML_DOT__peg_._515, 1604__SBML_DOTCSBML_DOT__peg_._933, 1604__SBML_DOTCSBML_DOT__peg_._1071, 1604__SBML_DOTCSBML_DOT__peg_._400, 1604__SBML_DOTCSBML_DOT__peg_._845

Subsystem: Histidine metabolism